mevalonate pathway II (archaea) in an organism or community that the file does not name
Subsystem of ecoli_k12_genome (kshitijtandon/fisabio-gapseq-workshop), a genome-scale metabolic model of an organism or community that the file does not name. It holds 4 reactions and 6 genes.

reaction | equation | compartment | EC | gene rule | PMID
rxn00178_c0: Acetyl-CoA:acetyl-CoA C-acetyltransferase | 2 Acetyl-CoA <=> CoA + Acetoacetyl-CoA | cytosol | 2.3.1.16, 2.3.1.9 | NP_415915.1 or NP_416728.1 or NP_416844.1 or NP_417321.2 or YP_026272.1 | -
rxn00830_c0: Isopentenyl-diphosphate delta3-delta2-isomerase | Isopentenyldiphosphate <=> DMAPP | cytosol | 5.3.3.2 | NP_417365.1 | -
rxn00874_c0: butanoyl-CoA:acetyl-CoA C-butanoyltransferase | Acetyl-CoA + Butyryl-CoA <=> CoA + 3-Oxohexanoyl-CoA | cytosol | 2.3.1.16, 2.3.1.9 | NP_415915.1 or NP_416728.1 or NP_416844.1 or NP_417321.2 or YP_026272.1 | -
rxn13773_c0: Isopentenyl phosphate isomerase | Isopentenyl phosphate <=> DMAP | cytosol | 5.3.3.2 | NP_417365.1 | -

Genes: NP_415915.1, NP_416728.1, NP_416844.1, NP_417321.2, YP_026272.1, NP_417365.1